One subsystem of Lactobacillus ruminis ATCC 27782 (Tjmoutinho/Lactobacillus), a genome-scale metabolic model of Ligilactobacillus ruminis ATCC 27782: 20 reactions and 15 genes.
The model file names no subsystems; reactions are grouped by the subsystem or pathway that their identifiers have in BiGG, VMH, KEGG or MetaCyc, so a group may be only a fragment of its pathway.

reaction | equation | compartment | EC | gene rule | PMID
gamma-glutamyl-gamma aminobutyric acid dehydrogenase | H2O + NADP + gamma-glutamyl-gamma-butyraldehyde -> NADPH + 2 H+ + gamma-Glutamyl-GABA | cytosol | 1.2.1.- | 1069534_._5_._peg_._1196 | -
L-Arginine iminohydrolase | H2O + L-Arginine -> NH3 + Citrulline | cytosol | 3.5.3.6 | 1069534_._5_._peg_._1837 or 1069534_._5_._peg_._1837 | -
N2-Acetyl-L-ornithine:2-oxoglutarate aminotransferase | 2-Oxoglutarate + N-Acetylornithine <-> L-Glutamate + 2-Acetamido-5-oxopentanoate | cytosol | 2.6.1.11 | 1069534_._5_._peg_._1904 | -
ATP:L-glutamate 5-phosphotransferase | ATP + L-Glutamate <-> ADP + L-Glutamyl 5-phosphate | cytosol | 2.7.2.11 | 1069534_._5_._peg_._230 | -
L-glutamate-5-semialdehyde:NADP+ 5-oxidoreductase (phosphorylating) | NADPH + H+ + L-Glutamyl 5-phosphate -> NADP + Phosphate + L-Glutamate5-semialdehyde | cytosol | 1.2.1.41 | 1069534_._5_._peg_._231 | -
L-glutamate 5-semialdehyde dehydratase (spontaneous) | L-Glutamate5-semialdehyde -> H2O + H+ + 1-Pyrroline-5-carboxylate | cytosol | - | - | -
L-Proline:NADP+ 5-oxidoreductase | NADP + L-Proline <-> NADPH + 2 H+ + 1-Pyrroline-5-carboxylate | cytosol | 1.5.1.2 | 1069534_._5_._peg_._417 | -
L-Proline:NAD+ 5-oxidoreductase | NAD + L-Proline <-> NADH + 2 H+ + 1-Pyrroline-5-carboxylate | cytosol | 1.5.1.2 | 1069534_._5_._peg_._417 | -
Acetyl-CoA:L-glutamate N-acetyltransferase | Acetyl-CoA + L-Glutamate -> CoA + H+ + N-Acetyl-L-glutamate | cytosol | 2.3.1.1 | 1069534_._5_._peg_._1906 | -
N2-Acetyl-L-ornithine:L-glutamate N-acetyltransferase | L-Glutamate + N-Acetylornithine <-> Ornithine + N-Acetyl-L-glutamate | cytosol | 2.3.1.35 | 1069534_._5_._peg_._1906 | -
L-ornithine carboxy-lyase (putrescine-forming) | Ornithine + H+ -> CO2 + Putrescine | cytosol | 4.1.1.17 | 1069534_._5_._peg_._109 or 1069534_._5_._peg_._956 | -
Carbamoyl-phosphate:L-ornithine carbamoyltransferase | Ornithine + Carbamoylphosphate -> Phosphate + H+ + Citrulline | cytosol | 2.1.3.3 | 1069534_._5_._peg_._1903 | -
ATP:N-acetyl-L-glutamate 5-phosphotransferase | ATP + N-Acetyl-L-glutamate <-> ADP + n-acetylglutamyl-phosphate | cytosol | 2.7.2.8 | 1069534_._5_._peg_._1905 or 1069534_._5_._peg_._1905 | -
N-acetyl-L-glutamate-5-semialdehyde:NADP+ 5-oxidoreductase (phosphrylating) | NADPH + H+ + n-acetylglutamyl-phosphate -> NADP + Phosphate + 2-Acetamido-5-oxopentanoate | cytosol | 1.2.1.38 | 1069534_._5_._peg_._1907 | -
4-Guanidinobutanamide amidohydrolase | H2O + 4-Guanidinobutanamide -> NH3 + 4-Guanidinobutanoate | cytosol | 3.5.1.4 | 1069534_._5_._peg_._1801 | -
4-Guanidinobutanoate amidinohydrolase | H2O + 4-Guanidinobutanoate <-> Urea + GABA | cytosol | 3.5.3.7 | 1069534_._5_._peg_._29 | -
carbamoyl-phosphate:N2-acetyl-L-ornithine carbamoyltransferase | Carbamoylphosphate + N-Acetylornithine -> Phosphate + H+ + N-Acetyl-L-citrulline | cytosol | 2.1.3.9 | 1069534_._5_._peg_._542 | -
4-aminobutanal:NAD+ 1-oxidoreductase | H2O + NAD + 4-Aminobutanal -> NADH + 2 H+ + GABA | cytosol | 1.2.1.-, 1.2.1.19, 1.2.1.3 | 1069534_._5_._peg_._1196 | -
rxn05126 | H2O + NAD + gamma-glutamyl-gamma-butyraldehyde -> NADH + 2 H+ + gamma-Glutamyl-GABA | cytosol | 1.2.1.- | 1069534_._5_._peg_._1196 | -
N2-succinyl-L-arginine iminohydrolase (decarboxylating) | 2 H2O + 2 H+ + N2-Succinyl-L-arginine -> CO2 + 2 NH3 + N2-Succinyl-L-ornithine | cytosol | 2.6.1.69, 3.5.3.23 | 1069534_._5_._peg_._1837 | -

Subsystem: Arginine and proline metabolism